# Metabolic pathways - Burkholderia mallei SAVP1 (part 3 of 9)
KEGG pathway bmv01100
Organism: Burkholderia mallei SAVP1 (Prokaryotes > Bacteria > Betaproteobacteria > Burkholderia)
The steps and any description are KEGG's general ones. This genome's genes are matched to them by orthology.

[Betaine degradation, bacteria, betaine => pyruvate (module M00975, complete in this genome)]
2. N,N-Dimethylglycine <=> Sarcosine. N,N-Dimethylglycine + 2 Oxidized ferredoxin + H2O <=> Sarcosine + Formaldehyde + 2 Reduced ferredoxin + 2 H+ (R13028, EC 1.5.7.3). Catalysed by N,N-dimethylglycine/sarcosine dehydrogenase: BMASAVP1_0707; N,N-dimethylglycine/sarcosine dehydrogenase ferredoxin subunit: BMASAVP1_0706; N,N-dimethylglycine/sarcosine catabolism electron transfer flavoprotein subunit alpha: BMASAVP1_0705; N,N-dimethylglycine/sarcosine catabolism electron transfer flavoprotein subunit beta: BMASAVP1_0704.
3. Sarcosine <=> Glycine. Sarcosine + H2O + Oxygen <=> Glycine + Formaldehyde + Hydrogen peroxide (R00610, EC 1.5.3.1). Catalysed by sarcosine oxidase, subunit gamma: BMASAVP1_0488. Alternatively: Sarcosine + Tetrahydrofolate + Oxygen <=> Glycine + 5,10-Methylenetetrahydrofolate + Hydrogen peroxide (R12967, EC 1.5.3.24). Catalysed by sarcosine oxidase, subunit gamma: BMASAVP1_0488. Alternatively: Sarcosine + 2 Oxidized ferredoxin + H2O <=> Glycine + Formaldehyde + 2 Reduced ferredoxin + 2 H+ (R13029, EC 1.5.7.3). Catalysed by N,N-dimethylglycine/sarcosine dehydrogenase: BMASAVP1_0707; N,N-dimethylglycine/sarcosine dehydrogenase ferredoxin subunit: BMASAVP1_0706; N,N-dimethylglycine/sarcosine catabolism electron transfer flavoprotein subunit alpha: BMASAVP1_0705; N,N-dimethylglycine/sarcosine catabolism electron transfer flavoprotein subunit beta: BMASAVP1_0704.
4. Glycine <=> L-Serine. 5,10-Methylenetetrahydrofolate + Glycine + H2O <=> Tetrahydrofolate + L-Serine (R00945, EC 2.1.2.1). Catalysed by glycine hydroxymethyltransferase: glyA-2 (BMASAVP1_0710), glyA-1 (BMASAVP1_A0834).
5. L-Serine <=> Pyruvate. L-Serine <=> Pyruvate + Ammonia (R00220, EC 4.3.1.17, 4.3.1.19). Catalysed by L-serine dehydratase: sdaA (BMASAVP1_A3314); threonine dehydratase: tdcB (BMASAVP1_A1991), ilvA (BMASAVP1_A2766).

[UDP-MurNAc biosynthesis, Fru-6P => UDP-MurNAc (module M00995, complete in this genome)]
1. D-Fructose 6-phosphate <=> D-Glucosamine 6-phosphate. L-Glutamine + D-Fructose 6-phosphate <=> L-Glutamate + D-Glucosamine 6-phosphate (R00768, EC 2.6.1.16). Catalysed by glutamine---fructose-6-phosphate transaminase (isomerizing): BMASAVP1_A0140, glmS-1 (BMASAVP1_A1232), glmS-2 (BMASAVP1_A3050).
2. D-Glucosamine 6-phosphate <=> alpha-D-Glucosamine 1-phosphate. alpha-D-Glucosamine 1-phosphate <=> D-Glucosamine 6-phosphate (R02060, EC 5.4.2.10). Catalysed by phosphoglucosamine mutase: glmM (BMASAVP1_A1290).
3. alpha-D-Glucosamine 1-phosphate <=> N-Acetyl-alpha-D-glucosamine 1-phosphate. Acetyl-CoA + alpha-D-Glucosamine 1-phosphate <=> CoA + N-Acetyl-alpha-D-glucosamine 1-phosphate (R05332, EC 2.3.1.157). Catalysed by bifunctional UDP-N-acetylglucosamine pyrophosphorylase / glucosamine-1-phosphate N-acetyltransferase: glmU (BMASAVP1_A3051).
4. N-Acetyl-alpha-D-glucosamine 1-phosphate <=> UDP-N-acetyl-alpha-D-glucosamine. UTP + N-Acetyl-alpha-D-glucosamine 1-phosphate <=> Diphosphate + UDP-N-acetyl-alpha-D-glucosamine (R00416, EC 2.7.7.23). Catalysed by bifunctional UDP-N-acetylglucosamine pyrophosphorylase / glucosamine-1-phosphate N-acetyltransferase: glmU.
5. UDP-N-acetyl-alpha-D-glucosamine <=> UDP-N-acetyl-3-(1-carboxyvinyl)-D-glucosamine. Phosphoenolpyruvate + UDP-N-acetyl-alpha-D-glucosamine <=> UDP-N-acetyl-3-(1-carboxyvinyl)-D-glucosamine + Orthophosphate (R00660, EC 2.5.1.7). Catalysed by UDP-N-acetylglucosamine 1-carboxyvinyltransferase: BMASAVP1_0207, murA (BMASAVP1_A3237).
6. UDP-N-acetyl-3-(1-carboxyvinyl)-D-glucosamine <=> UDP-N-acetylmuramate. UDP-N-acetylmuramate + NAD+ <=> UDP-N-acetyl-3-(1-carboxyvinyl)-D-glucosamine + NADH + H+ (R03191, EC 1.3.1.98). Catalysed by UDP-N-acetylmuramate dehydrogenase: murB (BMASAVP1_A0674). Alternatively: UDP-N-acetylmuramate + NADP+ <=> UDP-N-acetyl-3-(1-carboxyvinyl)-D-glucosamine + NADPH + H+ (R03192, EC 1.3.1.98). Catalysed by UDP-N-acetylmuramate dehydrogenase: murB.

[Tryptophan biosynthesis, chorismate => tryptophan (module M00023, complete in this genome)]
1. Chorismate <=> Anthranilate. Chorismate + Ammonia <=> Anthranilate + Pyruvate + H2O (R00985, EC 4.1.3.27). Catalysed by anthranilate synthase component I: trpE (BMASAVP1_0644); anthranilate synthase component II: trpG (BMASAVP1_0645). Alternatively: Chorismate + L-Glutamine <=> Anthranilate + Pyruvate + L-Glutamate (R00986, EC 4.1.3.27). Catalysed by anthranilate synthase component I: trpE; anthranilate synthase component II: trpG.
2. Anthranilate <=> N-(5-Phospho-D-ribosyl)anthranilate. N-(5-Phospho-D-ribosyl)anthranilate + Diphosphate <=> Anthranilate + 5-Phospho-alpha-D-ribose 1-diphosphate (R01073, EC 2.4.2.18). Catalysed by anthranilate phosphoribosyltransferase: trpD (BMASAVP1_0646).
3. N-(5-Phospho-D-ribosyl)anthranilate <=> 1-(2-Carboxyphenylamino)-1-deoxy-D-ribulose 5-phosphate (R03509, EC 5.3.1.24). Catalysed by phosphoribosylanthranilate isomerase: trpF (BMASAVP1_1648).
4. 1-(2-Carboxyphenylamino)-1-deoxy-D-ribulose 5-phosphate <=> Indoleglycerol phosphate. 1-(2-Carboxyphenylamino)-1-deoxy-D-ribulose 5-phosphate <=> Indoleglycerol phosphate + CO2 + H2O (R03508, EC 4.1.1.48). Catalysed by indole-3-glycerol phosphate synthase: trpC (BMASAVP1_0647).
5. Indoleglycerol phosphate <=> L-Tryptophan. L-Serine + Indoleglycerol phosphate <=> L-Tryptophan + D-Glyceraldehyde 3-phosphate + H2O (R02722, EC 4.2.1.20). Catalysed by tryptophan synthase alpha chain: trpA (BMASAVP1_1651); tryptophan synthase beta chain: trpB (BMASAVP1_1649).

[Ornithine biosynthesis, glutamate => ornithine (module M00028, complete in this genome)]
1. L-Glutamate <=> N-Acetyl-L-glutamate. Acetyl-CoA + L-Glutamate <=> CoA + N-Acetyl-L-glutamate (R00259, EC 2.3.1.1). Catalysed by glutamate N-acetyltransferase / amino-acid N-acetyltransferase: argJ (BMASAVP1_A0461); amino-acid N-acetyltransferase: argA (BMASAVP1_A2260).
2. N-Acetyl-L-glutamate <=> N-Acetyl-L-glutamate 5-phosphate. ATP + N-Acetyl-L-glutamate <=> ADP + N-Acetyl-L-glutamate 5-phosphate (R02649, EC 2.7.2.8). Catalysed by acetylglutamate kinase: argB (BMASAVP1_A2910).
3. N-Acetyl-L-glutamate 5-phosphate <=> N-Acetyl-L-glutamate 5-semialdehyde. N-Acetyl-L-glutamate 5-semialdehyde + Orthophosphate + NADP+ <=> N-Acetyl-L-glutamate 5-phosphate + NADPH + H+ (R03443, EC 1.2.1.38). Catalysed by N-acetyl-gamma-glutamyl-phosphate reductase: argC-1 (BMASAVP1_A3128), argC-2 (BMASAVP1_A3528).
4. N-Acetyl-L-glutamate 5-semialdehyde <=> N-Acetylornithine. N-Acetylornithine + 2-Oxoglutarate <=> N-Acetyl-L-glutamate 5-semialdehyde + L-Glutamate (R02283, EC 2.6.1.11). Catalysed by acetylornithine/N-succinyldiaminopimelate aminotransferase: argD.
5. N-Acetylornithine <=> L-Ornithine. N-Acetylornithine + H2O <=> Acetate + L-Ornithine (R00669, EC 3.5.1.16). Catalysed by acetylornithine deacetylase: argE (BMASAVP1_A1990). Alternatively: N-Acetylornithine + L-Glutamate <=> L-Ornithine + N-Acetyl-L-glutamate (R02282, EC 2.3.1.35). Catalysed by glutamate N-acetyltransferase / amino-acid N-acetyltransferase: argJ.

[Glyoxylate cycle (module M00012, complete in this genome)]
1. Acetyl-CoA + Oxaloacetate <=> Citrate. Reaction R00351 (gltA, BMASAVP1_A0555, BMASAVP1_0878), as in step 1 of module M00009.
2. Citrate <=> cis-Aconitate. Reaction R01325 (acnA), as in step 2 of module M00009.
3. cis-Aconitate <=> Isocitrate. Reaction R01900 (acnA), as in step 2 of module M00009.
4. Isocitrate <=> Glyoxylate. Isocitrate <=> Succinate + Glyoxylate (R00479, EC 4.1.3.1). Catalysed by isocitrate/methylisocitrate lyase: aceA.
5. Acetyl-CoA + Glyoxylate <=> (S)-Malate. (S)-Malate + CoA <=> Acetyl-CoA + H2O + Glyoxylate (R00472, EC 2.3.3.9). Catalysed by malate synthase: aceB (BMASAVP1_A2092).
6. (S)-Malate <=> Oxaloacetate. Reaction R00342 (mdh), as in step 10 of module M00009.

[Threonine biosynthesis, aspartate => homoserine => threonine (module M00018, complete in this genome)]
1. L-Aspartate <=> 4-Phospho-L-aspartate. Reaction R00480 (BMASAVP1_A2154), as in step 1 of module M00016.
2. 4-Phospho-L-aspartate <=> L-Aspartate 4-semialdehyde. Reaction R02291 (asd), as in step 2 of module M00016.
3. L-Aspartate 4-semialdehyde <=> L-Homoserine. L-Homoserine + NAD+ <=> L-Aspartate 4-semialdehyde + NADH + H+ (R01773, EC 1.1.1.3). Catalysed by homoserine dehydrogenase: hom (BMASAVP1_A1875). Alternatively: L-Homoserine + NADP+ <=> L-Aspartate 4-semialdehyde + NADPH + H+ (R01775, EC 1.1.1.3). Catalysed by homoserine dehydrogenase: hom.
4. L-Homoserine <=> O-Phospho-L-homoserine. ATP + L-Homoserine <=> ADP + O-Phospho-L-homoserine (R01771, EC 2.7.1.39). Catalysed by homoserine kinase type II: thrB (BMASAVP1_1486).
5. O-Phospho-L-homoserine <=> L-Threonine. O-Phospho-L-homoserine + H2O <=> L-Threonine + Orthophosphate (R01466, EC 4.2.3.1). Catalysed by threonine synthase: thrC (BMASAVP1_A1874).

[Pyrimidine deoxyribonucleotide biosynthesis, UDP => dTTP (module M00938, complete in this genome)]
1. UDP <=> dUDP. Reaction R02018 (BMASAVP1_1051, nrdA, nrdB), as in step 7 of module M00053.
2. dUDP <=> dUTP. Reaction R02331 (ndk), as in step 8 of module M00053.
3. dUTP <=> dUMP. dUTP + H2O <=> dUMP + Diphosphate (R02100, EC 3.6.1.23). Catalysed by dUTP diphosphatase: dut (BMASAVP1_A2661).
4. dUMP <=> dTMP. dUMP + 5,10-Methylenetetrahydrofolate <=> Dihydrofolate + dTMP (R02101, EC 2.1.1.45). Catalysed by thymidylate synthase: thyA (BMASAVP1_A2523).
5. dTMP <=> dTDP. ATP + dTMP <=> ADP + dTDP (R02094, EC 2.7.4.9). Catalysed by dTMP kinase: tmk (BMASAVP1_A1916).
6. dTDP <=> dTTP. ATP + dTDP <=> ADP + dTTP (R02093, EC 2.7.4.6). Catalysed by nucleoside-diphosphate kinase: ndk.

[Adenine ribonucleotide degradation, AMP => Urate (module M00958, complete in this genome)]
1. AMP <=> IMP. Reaction R00181. No gene is listed for this step.
2. IMP <=> Inosine. IMP + H2O <=> Inosine + Orthophosphate (R01126, EC 3.1.3.5). Catalysed by 5'/3'-nucleotidase: surE (BMASAVP1_A1847).
3. From the substrate of step 1: AMP <=> Adenosine. AMP + H2O <=> Adenosine + Orthophosphate (R00183, EC 3.1.3.5). Catalysed by 5'/3'-nucleotidase: surE.
4. Adenosine <=> Inosine. Adenosine + H2O <=> Inosine + Ammonia (R01560, EC 3.5.4.4). Catalysed by purine-nucleoside/S-methyl-5'-thioadenosine phosphorylase / adenosine deaminase: BMASAVP1_A1812.
5. Inosine <=> Hypoxanthine. Inosine + Orthophosphate <=> Hypoxanthine + alpha-D-Ribose 1-phosphate (R01863, EC 2.4.2.1). Catalysed by purine-nucleoside/S-methyl-5'-thioadenosine phosphorylase / adenosine deaminase: BMASAVP1_A1812.
6. Hypoxanthine <=> Xanthine. Hypoxanthine + NAD+ + H2O <=> Xanthine + NADH + H+ (R01768, EC 1.17.1.4). Catalysed by xanthine dehydrogenase small subunit: BMASAVP1_A0871; xanthine dehydrogenase large subunit: BMASAVP1_A0872.
7. Xanthine <=> Urate. Xanthine + NAD+ + H2O <=> Urate + NADH + H+ (R02103, EC 1.17.1.4). Catalysed by xanthine dehydrogenase small subunit: BMASAVP1_A0871; xanthine dehydrogenase large subunit: BMASAVP1_A0872.

[Guanine ribonucleotide biosynthesis, IMP => GDP,GTP (module M00050, complete in this genome)]
1. IMP <=> Xanthosine 5'-phosphate. IMP + NAD+ + H2O <=> Xanthosine 5'-phosphate + NADH + H+ (R01130, EC 1.1.1.205). Catalysed by IMP dehydrogenase: guaB (BMASAVP1_A2024).
2. Xanthosine 5'-phosphate <=> GMP. ATP + Xanthosine 5'-phosphate + Ammonia <=> AMP + Diphosphate + GMP (R01230, EC 6.3.5.2). Catalysed by GMP synthase (glutamine-hydrolysing): guaA (BMASAVP1_A2021), BMASAVP1_A3391. Alternatively: ATP + Xanthosine 5'-phosphate + L-Glutamine + H2O <=> AMP + Diphosphate + GMP + L-Glutamate (R01231, EC 6.3.5.2). Catalysed by GMP synthase (glutamine-hydrolysing): guaA, BMASAVP1_A3391.
3. GMP <=> GDP. ATP + GMP <=> ADP + GDP (R00332, EC 2.7.4.8). Catalysed by guanylate kinase: gmk (BMASAVP1_A0815).
4. GDP <=> GTP. ATP + GDP <=> ADP + GTP (R00330, EC 2.7.4.6). Catalysed by nucleoside-diphosphate kinase: ndk.

[Pyrimidine ribonucleotide biosynthesis, UMP => UDP/UTP,CDP/CTP (module M00052, complete in this genome)]
1. UMP <=> UDP. ATP + UMP <=> ADP + UDP (R00158, EC 2.7.4.22). Catalysed by uridylate kinase: pyrH (BMASAVP1_A2054).
2. UDP <=> UTP. ATP + UDP <=> ADP + UTP (R00156, EC 2.7.4.6). Catalysed by nucleoside-diphosphate kinase: ndk.
3. UTP <=> CTP. ATP + UTP + Ammonia <=> ADP + Orthophosphate + CTP (R00571, EC 6.3.4.2). Catalysed by CTP synthase: pyrG (BMASAVP1_A2195). Alternatively: ATP + UTP + L-Glutamine + H2O <=> ADP + Orthophosphate + CTP + L-Glutamate (R00573, EC 6.3.4.2). Catalysed by CTP synthase: pyrG.
4. CTP <=> CDP. ATP + CDP <=> ADP + CTP (R00570, EC 2.7.4.6). Catalysed by nucleoside-diphosphate kinase: ndk.

[ADP-LDmanHep biosynthesis, sedoheptulose-7P => ADP-LDmanHep (module M00064, complete in this genome)]
1. Sedoheptulose 7-phosphate <=> D-glycero-beta-D-manno-Heptose 7-phosphate (R05645, EC 5.3.1.28). Catalysed by D-sedoheptulose 7-phosphate isomerase: BMASAVP1_A0023, gmhA (BMASAVP1_A0533).
2. D-glycero-beta-D-manno-Heptose 7-phosphate <=> D-glycero-beta-D-manno-Heptose 1,7-bisphosphate. ATP + D-glycero-beta-D-manno-Heptose 7-phosphate <=> ADP + D-glycero-beta-D-manno-Heptose 1,7-bisphosphate (R05646, EC 2.7.1.167). Catalysed by D-glycero-beta-D-manno-heptose-7-phosphate kinase: rfaE (BMASAVP1_A2566).
3. D-glycero-beta-D-manno-Heptose 1,7-bisphosphate <=> D-glycero-beta-D-manno-Heptose 1-phosphate. D-glycero-beta-D-manno-Heptose 1,7-bisphosphate + H2O <=> D-glycero-beta-D-manno-Heptose 1-phosphate + Orthophosphate (R05647, EC 3.1.3.82). Catalysed by D-glycero-D-manno-heptose 1,7-bisphosphate phosphatase: BMASAVP1_1013, gmhB (BMASAVP1_A0535), BMASAVP1_A2729.
4. D-glycero-beta-D-manno-Heptose 1-phosphate <=> ADP-D-glycero-beta-D-manno-heptose. ATP + D-glycero-beta-D-manno-Heptose 1-phosphate <=> Diphosphate + ADP-D-glycero-beta-D-manno-heptose (R05644, EC 2.7.7.70). Catalysed by D-glycero-beta-D-manno-heptose 1-phosphate adenylyltransferase: BMASAVP1_A0238.
5. ADP-D-glycero-beta-D-manno-heptose <=> ADP-L-glycero-beta-D-manno-heptose (R05176, EC 5.1.3.20). Catalysed by ADP-L-glycero-D-manno-heptose 6-epimerase: rfaD (BMASAVP1_A2565).

[Tyrosine degradation, tyrosine => homogentisate (module M00044, complete in this genome)]
1. L-Tyrosine <=> 3-(4-Hydroxyphenyl)pyruvate. L-Tyrosine + 2-Oxoglutarate <=> 3-(4-Hydroxyphenyl)pyruvate + L-Glutamate (R00734, EC 2.6.1.57, 2.6.1.9). Catalysed by histidinol-phosphate aminotransferase: hisC-2, BMASAVP1_A1561, hisC-1; aromatic-amino-acid transaminase: tyrB-2 (BMASAVP1_1738).
2. 3-(4-Hydroxyphenyl)pyruvate <=> Homogentisate. 3-(4-Hydroxyphenyl)pyruvate + Oxygen <=> Homogentisate + CO2 (R02521, EC 1.13.11.27). Catalysed by 4-hydroxyphenylpyruvate dioxygenase: hppD-1 (BMASAVP1_A0003), hppD-2 (BMASAVP1_A3120).
3. Homogentisate <=> 4-Maleylacetoacetate. Homogentisate + Oxygen <=> 4-Maleylacetoacetate (R02519, EC 1.13.11.5). Catalysed by homogentisate 1,2-dioxygenase: hmgA (BMASAVP1_A0856).
4. 4-Maleylacetoacetate <=> 4-Fumarylacetoacetate (R03181, EC 5.2.1.2). Catalysed by maleylacetoacetate isomerase: maiA (BMASAVP1_A0097).
5. 4-Fumarylacetoacetate <=> Acetoacetate + Fumarate. Acetoacetate + Fumarate <=> 4-Fumarylacetoacetate + H2O (R01364, EC 3.7.1.2). Catalysed by fumarylacetoacetase: fahA (BMASAVP1_A0857); fumarylacetoacetate (FAA) hydrolase: BMASAVP1_A0245.

[Histidine degradation, histidine => N-formiminoglutamate => glutamate (module M00045, complete in this genome)]
1. L-Histidine <=> Urocanate. L-Histidine <=> Urocanate + Ammonia (R01168, EC 4.3.1.3). Catalysed by histidine ammonia-lyase: hutH (BMASAVP1_A2366).
2. Urocanate <=> 4-Imidazolone-5-propanoate. 4-Imidazolone-5-propanoate <=> Urocanate + H2O (R02914, EC 4.2.1.49). Catalysed by urocanate hydratase: hutU (BMASAVP1_A2364).
3. 4-Imidazolone-5-propanoate <=> N-Formimino-L-glutamate. 4-Imidazolone-5-propanoate + H2O <=> N-Formimino-L-glutamate (R02288, EC 3.5.2.7). Catalysed by imidazolonepropionase: hutI (BMASAVP1_A2362).
4. N-Formimino-L-glutamate <=> N-Formyl-L-glutamate. N-Formimino-L-glutamate + H2O <=> N-Formyl-L-glutamate + Ammonia (R02286, EC 3.5.3.13). Catalysed by formimidoylglutamate deiminase: hutF (BMASAVP1_A2361).
5. N-Formyl-L-glutamate <=> L-Glutamate. N-Formyl-L-glutamate + H2O <=> Formate + L-Glutamate (R00525, EC 3.5.1.68). Catalysed by N-formylglutamate deformylase: hutG (BMASAVP1_A2360).

[Pantothenate biosynthesis, valine/L-aspartate => pantothenate (module M00119, complete in this genome)]
1. L-Valine <=> 3-Methyl-2-oxobutanoic acid. Reaction R01214 (ilvE), as in step 5 of module M00019.
2. 3-Methyl-2-oxobutanoic acid <=> 2-Dehydropantoate. 5,10-Methylenetetrahydrofolate + 3-Methyl-2-oxobutanoic acid + H2O <=> Tetrahydrofolate + 2-Dehydropantoate (R01226, EC 2.1.2.11). Catalysed by 3-methyl-2-oxobutanoate hydroxymethyltransferase: panB (BMASAVP1_A0504).
3. 2-Dehydropantoate <=> (R)-Pantoate. (R)-Pantoate + NADP+ <=> 2-Dehydropantoate + NADPH + H+ (R02472, EC 1.1.1.169). Catalysed by 2-dehydropantoate 2-reductase: panE-3 (BMASAVP1_A0561), panE-1 (BMASAVP1_A0647), panE-2 (BMASAVP1_A1964).
4. New starting compound: L-Aspartate <=> beta-Alanine. L-Aspartate <=> beta-Alanine + CO2 (R00489, EC 4.1.1.11). Catalysed by aspartate 1-decarboxylase: panD (BMASAVP1_A2313).
5. (R)-Pantoate + beta-Alanine <=> Pantothenate. ATP + (R)-Pantoate + beta-Alanine <=> AMP + Diphosphate + Pantothenate (R02473, EC 6.3.2.1). Catalysed by pantoate--beta-alanine ligase: panC (BMASAVP1_A2312).

[Pentose phosphate pathway, non-oxidative phase, fructose-6P => ribose-5P (module M00007, complete in this genome)]
1. D-Fructose 6-phosphate + D-Glyceraldehyde 3-phosphate <=> D-Erythrose 4-phosphate + D-Xylulose 5-phosphate (R01067, EC 2.2.1.1). Catalysed by transketolase: tkt (BMASAVP1_A0389), BMASAVP1_A2130, BMASAVP1_A2131.
2. D-Erythrose 4-phosphate + D-Fructose 6-phosphate <=> Sedoheptulose 7-phosphate + D-Glyceraldehyde 3-phosphate. Sedoheptulose 7-phosphate + D-Glyceraldehyde 3-phosphate <=> D-Erythrose 4-phosphate + D-Fructose 6-phosphate (R08575, EC 2.2.1.2). Catalysed by transaldolase: tal (BMASAVP1_A1013).
3. Sedoheptulose 7-phosphate + D-Glyceraldehyde 3-phosphate <=> D-Ribose 5-phosphate + D-Xylulose 5-phosphate (R01641, EC 2.2.1.1). Catalysed by transketolase: tkt, BMASAVP1_A2130, BMASAVP1_A2131.
4. D-Xylulose 5-phosphate <=> D-Ribulose 5-phosphate. D-Ribulose 5-phosphate <=> D-Xylulose 5-phosphate (R01529, EC 5.1.3.1). Catalysed by ribulose-phosphate 3-epimerase: rpe (BMASAVP1_0642).
5. D-Ribulose 5-phosphate <=> D-Ribose 5-phosphate. D-Ribose 5-phosphate <=> D-Ribulose 5-phosphate (R01056, EC 5.3.1.6). Catalysed by ribose 5-phosphate isomerase A: rpiA (BMASAVP1_A1743); ribose 5-phosphate isomerase B: rpiB (BMASAVP1_0813).

[Coenzyme A biosynthesis, pantothenate => CoA (module M00120, complete in this genome)]
1. Pantothenate <=> D-4'-Phosphopantothenate. ATP + Pantothenate <=> ADP + D-4'-Phosphopantothenate (R03018, EC 2.7.1.33). Catalysed by type III pantothenate kinase: BMASAVP1_A0236.
2. D-4'-Phosphopantothenate <=> (R)-4'-Phosphopantothenoyl-L-cysteine. CTP + D-4'-Phosphopantothenate + L-Cysteine <=> CMP + Diphosphate + (R)-4'-Phosphopantothenoyl-L-cysteine (R04231, EC 6.3.2.5). Catalysed by phosphopantothenoylcysteine decarboxylase / phosphopantothenate---cysteine ligase: coaBC (BMASAVP1_A2660).
3. (R)-4'-Phosphopantothenoyl-L-cysteine <=> Pantetheine 4'-phosphate. (R)-4'-Phosphopantothenoyl-L-cysteine <=> Pantetheine 4'-phosphate + CO2 (R03269, EC 4.1.1.36). Catalysed by phosphopantothenoylcysteine decarboxylase / phosphopantothenate---cysteine ligase: coaBC.
4. Pantetheine 4'-phosphate <=> Dephospho-CoA. ATP + Pantetheine 4'-phosphate <=> Diphosphate + Dephospho-CoA (R03035, EC 2.7.7.3). Catalysed by pantetheine-phosphate adenylyltransferase: coaD (BMASAVP1_A0093).
5. Dephospho-CoA <=> CoA. ATP + Dephospho-CoA <=> ADP + CoA (R00130, EC 2.7.1.24). Catalysed by dephospho-CoA kinase: BMASAVP1_A0456.

[Biotin biosynthesis, pimeloyl-ACP/CoA => biotin (module M00123, complete in this genome)]
1. Pimeloyl-[acyl-carrier protein] <=> 8-Amino-7-oxononanoate. Pimeloyl-[acyl-carrier protein] + L-Alanine <=> 8-Amino-7-oxononanoate + Acyl-carrier protein + CO2 (R10124, EC 2.3.1.47). Catalysed by 8-amino-7-oxononanoate synthase: BMASAVP1_A0541, bioF (BMASAVP1_A3079).
2. New starting compound: Pimeloyl-CoA <=> 8-Amino-7-oxononanoate. Pimeloyl-CoA + L-Alanine <=> 8-Amino-7-oxononanoate + CoA + CO2 (R03210, EC 2.3.1.47). Catalysed by 8-amino-7-oxononanoate synthase: BMASAVP1_A0541, bioF.
3. 8-Amino-7-oxononanoate <=> 7,8-Diaminononanoate. S-Adenosyl-L-methionine + 8-Amino-7-oxononanoate <=> S-Adenosyl-4-methylthio-2-oxobutanoate + 7,8-Diaminononanoate (R03231, EC 2.6.1.62). Catalysed by adenosylmethionine---8-amino-7-oxononanoate aminotransferase: bioA (BMASAVP1_A3080).
4. 7,8-Diaminononanoate <=> Dethiobiotin. ATP + 7,8-Diaminononanoate + CO2 <=> ADP + Orthophosphate + Dethiobiotin (R03182, EC 6.3.3.3). Catalysed by dethiobiotin synthetase: bioD (BMASAVP1_A3078).
5. Dethiobiotin <=> Biotin. Dethiobiotin + Sulfur donor + 2 S-Adenosyl-L-methionine + 2 e- + 2 H+ <=> Biotin + 2 L-Methionine + 2 5'-Deoxyadenosine (R01078, EC 2.8.1.6). Catalysed by biotin synthase: bioB (BMASAVP1_A3077).

[Galactonate degradation, De Ley-Doudoroff pathway, galactonate => glycerate-3P (module M00552, complete in this genome)]
1. D-Galactonate <=> 2-Dehydro-3-deoxy-D-galactonate. D-Galactonate <=> 2-Dehydro-3-deoxy-D-galactonate + H2O (R03033, EC 4.2.1.6). Catalysed by galactonate dehydratase: dgoA (BMASAVP1_A2694).
2. 2-Dehydro-3-deoxy-D-galactonate <=> 2-Dehydro-3-deoxy-6-phospho-D-galactonate. ATP + 2-Dehydro-3-deoxy-D-galactonate <=> ADP + 2-Dehydro-3-deoxy-6-phospho-D-galactonate (R03387, EC 2.7.1.58). Catalysed by 2-dehydro-3-deoxygalactonokinase: dgoK (BMASAVP1_A0409).
3. 2-Dehydro-3-deoxy-6-phospho-D-galactonate <=> D-Glyceraldehyde 3-phosphate. 2-Dehydro-3-deoxy-6-phospho-D-galactonate <=> Pyruvate + D-Glyceraldehyde 3-phosphate (R01064, EC 4.1.2.21). Catalysed by 2-dehydro-3-deoxyphosphogalactonate aldolase: BMASAVP1_A0408.
4. D-Glyceraldehyde 3-phosphate <=> 3-Phospho-D-glyceroyl phosphate. Reaction R01061 (gap), as in step 6 of module M00001.
5. 3-Phospho-D-glyceroyl phosphate <=> 3-Phospho-D-glycerate. Reaction R01512 (pgk), as in step 7 of module M00001.

[Arginine succinyltransferase pathway, arginine => glutamate (module M00879, complete in this genome)]
1. L-Arginine <=> N2-Succinyl-L-arginine. Succinyl-CoA + L-Arginine <=> CoA + N2-Succinyl-L-arginine (R00832, EC 2.3.1.109). Catalysed by arginine N-succinyltransferase: BMASAVP1_A2423, BMASAVP1_A2424.
2. N2-Succinyl-L-arginine <=> N2-Succinyl-L-ornithine. N2-Succinyl-L-arginine + 2 H2O <=> N2-Succinyl-L-ornithine + CO2 + 2 Ammonia (R04189, EC 3.5.3.23). Catalysed by succinylarginine dihydrolase: astB (BMASAVP1_A2421).
3. N2-Succinyl-L-ornithine <=> N-Succinyl-L-glutamate 5-semialdehyde. N2-Succinyl-L-ornithine + 2-Oxoglutarate <=> N-Succinyl-L-glutamate 5-semialdehyde + L-Glutamate (R04217, EC 2.6.1.81). Catalysed by succinylornithine aminotransferase: astC (BMASAVP1_A2425).
4. N-Succinyl-L-glutamate 5-semialdehyde <=> N-Succinyl-L-glutamate. N-Succinyl-L-glutamate 5-semialdehyde + NAD+ + H2O <=> N-Succinyl-L-glutamate + NADH + H+ (R05049, EC 1.2.1.71). Catalysed by succinylglutamic semialdehyde dehydrogenase: astD (BMASAVP1_A2422).
5. N-Succinyl-L-glutamate <=> L-Glutamate. N-Succinyl-L-glutamate + H2O <=> L-Glutamate + Succinate (R00411, EC 3.5.1.96). Catalysed by succinylglutamate desuccinylase: astE (BMASAVP1_A2420).

[Adenine ribonucleotide biosynthesis, IMP => ADP,ATP (module M00049, complete in this genome)]
1. IMP <=> N6-(1,2-Dicarboxyethyl)-AMP. GTP + IMP + L-Aspartate <=> GDP + Orthophosphate + N6-(1,2-Dicarboxyethyl)-AMP (R01135, EC 6.3.4.4). Catalysed by adenylosuccinate synthase: purA (BMASAVP1_A1823).
2. N6-(1,2-Dicarboxyethyl)-AMP <=> AMP. N6-(1,2-Dicarboxyethyl)-AMP <=> Fumarate + AMP (R01083, EC 4.3.2.2). Catalysed by adenylosuccinate lyase: purB.
3. AMP <=> ADP. ATP + AMP <=> 2 ADP (R00127, EC 2.7.4.3). Catalysed by adenylate kinase: adk (BMASAVP1_A0572).
4. ADP <=> ATP. ATP + NDP <=> ADP + Nucleoside triphosphate (R00331, EC 2.7.4.6). Catalysed by nucleoside-diphosphate kinase: ndk.

[CMP-KDO biosynthesis, ribulose-5P => CMP-KDO (module M00063, complete in this genome)]
1. D-Ribulose 5-phosphate <=> D-Arabinose 5-phosphate. D-Arabinose 5-phosphate <=> D-Ribulose 5-phosphate (R01530, EC 5.3.1.13). Catalysed by arabinose-5-phosphate isomerase: BMASAVP1_A0071.
2. D-Arabinose 5-phosphate <=> 3-Deoxy-D-manno-octulosonate 8-phosphate. 3-Deoxy-D-manno-octulosonate 8-phosphate + Orthophosphate <=> Phosphoenolpyruvate + D-Arabinose 5-phosphate + H2O (R03254, EC 2.5.1.55). Catalysed by 2-dehydro-3-deoxyphosphooctonate aldolase (KDO 8-P synthase): kdsA (BMASAVP1_A2194).
3. 3-Deoxy-D-manno-octulosonate 8-phosphate <=> 3-Deoxy-D-manno-octulosonate. 3-Deoxy-D-manno-octulosonate 8-phosphate + H2O <=> 3-Deoxy-D-manno-octulosonate + Orthophosphate (R03350, EC 3.1.3.45). Catalysed by 3-deoxy-D-manno-octulosonate 8-phosphate phosphatase (KDO 8-P phosphatase): BMASAVP1_A0072.
4. 3-Deoxy-D-manno-octulosonate <=> CMP-3-deoxy-D-manno-octulosonate. CTP + 3-Deoxy-D-manno-octulosonate <=> Diphosphate + CMP-3-deoxy-D-manno-octulosonate (R03351, EC 2.7.7.38). Catalysed by 3-deoxy-manno-octulosonate cytidylyltransferase (CMP-KDO synthetase): kdsB (BMASAVP1_A0571).

[Entner-Doudoroff pathway, glucose-6P => glyceraldehyde-3P + pyruvate (module M00008, complete in this genome)]
1. beta-D-Glucose 6-phosphate <=> D-Glucono-1,5-lactone 6-phosphate. beta-D-Glucose 6-phosphate + NADP+ <=> D-Glucono-1,5-lactone 6-phosphate + NADPH + H+ (R02736, EC 1.1.1.363, 1.1.1.49). Catalysed by glucose-6-phosphate 1-dehydrogenase: zwf (BMASAVP1_A0780).
2. D-Glucono-1,5-lactone 6-phosphate <=> 6-Phospho-D-gluconate. D-Glucono-1,5-lactone 6-phosphate + H2O <=> 6-Phospho-D-gluconate (R02035, EC 3.1.1.31). Catalysed by 6-phosphogluconolactonase: pgl (BMASAVP1_A0779); 6-phosphogluconolactonase: BMASAVP1_A1030.
3. 6-Phospho-D-gluconate <=> 2-Dehydro-3-deoxy-6-phospho-D-gluconate. 6-Phospho-D-gluconate <=> 2-Dehydro-3-deoxy-6-phospho-D-gluconate + H2O (R02036, EC 4.2.1.12). Catalysed by phosphogluconate dehydratase: edd (BMASAVP1_A0363).
4. 2-Dehydro-3-deoxy-6-phospho-D-gluconate <=> D-Glyceraldehyde 3-phosphate + Pyruvate (R05605, EC 4.1.2.14). Catalysed by 2-dehydro-3-deoxyphosphogluconate aldolase / (4S)-4-hydroxy-2-oxoglutarate aldolase: eda (BMASAVP1_A0362).

[Assimilatory sulfate reduction, sulfate => H2S (module M00176, complete in this genome)]
1. Sulfate <=> Adenylyl sulfate. ATP + Sulfate <=> Diphosphate + Adenylyl sulfate (R00529, EC 2.7.7.4). Catalysed by sulfate adenylyltransferase subunit 1: cysN (BMASAVP1_A2344); sulfate adenylyltransferase subunit 2: cysD-2 (BMASAVP1_A2125), cysD-1 (BMASAVP1_A2345).
2. Adenylyl sulfate <=> 3'-Phosphoadenylyl sulfate. ATP + Adenylyl sulfate <=> ADP + 3'-Phosphoadenylyl sulfate (R00509, EC 2.7.1.25). Catalysed by adenylylsulfate kinase: cysC-2 (BMASAVP1_1322), BMASAVP1_A2141, cysC-1 (BMASAVP1_A2375).
3. 3'-Phosphoadenylyl sulfate <=> Sulfite. Thioredoxin + 3'-Phosphoadenylyl sulfate <=> Thioredoxin disulfide + Sulfite + Adenosine 3',5'-bisphosphate (R02021, EC 1.8.4.8). Catalysed by phosphoadenosine phosphosulfate reductase: BMASAVP1_A2346.
4. Sulfite <=> Hydrogen sulfide. Hydrogen sulfide + 3 NADP+ + 3 H2O <=> Sulfite + 3 NADPH + 3 H+ (R00858, EC 1.8.1.2). Catalysed by sulfite reductase (NADPH) flavoprotein alpha-component: BMASAVP1_0080, BMASAVP1_0564; sulfite reductase (NADPH) hemoprotein beta-component: BMASAVP1_A1241, cysI (BMASAVP1_A2348).

[Glycine cleavage system (module M00621, complete in this genome)]
1. Glycine + Lipoylprotein <=> [Protein]-S8-aminomethyldihydrolipoyllysine + CO2 (R03425, EC 1.4.4.2). Catalysed by glycine cleavage system P protein (glycine dehydrogenase): gcvP (BMASAVP1_A3312).
2. [Protein]-S8-aminomethyldihydrolipoyllysine + Tetrahydrofolate <=> Dihydrolipoylprotein + 5,10-Methylenetetrahydrofolate + Ammonia (R04125, EC 2.1.2.10). Catalysed by glycine cleavage system T protein (aminomethyltransferase): gcvT (BMASAVP1_A3309).
3. Dihydrolipoylprotein <=> Lipoylprotein. Dihydrolipoylprotein + NAD+ <=> Lipoylprotein + NADH + H+ (R03815, EC 1.8.1.4). Catalysed by dihydrolipoyl dehydrogenase: BMASAVP1_1033, BMASAVP1_A1496, lpdA.
4. From the substrate of step 2: Glycine + Tetrahydrofolate <=> Ammonia + 5,10-Methylenetetrahydrofolate. Glycine + Tetrahydrofolate + NAD+ <=> 5,10-Methylenetetrahydrofolate + Ammonia + CO2 + NADH + H+ (R01221, EC 1.4.1.27). Catalysed by glycine cleavage system P protein (glycine dehydrogenase): gcvP; dihydrolipoyl dehydrogenase: BMASAVP1_1033, BMASAVP1_A1496, lpdA; glycine cleavage system T protein (aminomethyltransferase): gcvT; glycine cleavage system H protein: gcvH (BMASAVP1_A3310).

[Catechol ortho-cleavage, catechol => 3-oxoadipate (module M00568, complete in this genome)]
1. Catechol <=> cis,cis-Muconate. Catechol + Oxygen <=> cis,cis-Muconate (R00817, EC 1.13.11.1). Catalysed by catechol 1,2-dioxygenase: catA (BMASAVP1_1374).
2. cis,cis-Muconate <=> (S)-5-Oxo-2,5-dihydrofuran-2-acetate (R06989, EC 5.5.1.1). Catalysed by muconate cycloisomerase: catB (BMASAVP1_1375).
3. (S)-5-Oxo-2,5-dihydrofuran-2-acetate <=> 2-Oxo-2,3-dihydrofuran-5-acetate (R06990, EC 5.3.3.4). Catalysed by muconolactone D-isomerase: catC (BMASAVP1_1373).
4. 2-Oxo-2,3-dihydrofuran-5-acetate <=> 3-Oxoadipate. 2-Oxo-2,3-dihydrofuran-5-acetate + H2O <=> 3-Oxoadipate (R02991, EC 3.1.1.24). Catalysed by 3-oxoadipate enol-lactonase: pcaD (BMASAVP1_1203).

[Leucine biosynthesis, 2-oxoisovalerate => 2-oxoisocaproate (module M00432, complete in this genome)]
1. 3-Methyl-2-oxobutanoic acid + Acetyl-CoA <=> alpha-Isopropylmalate. alpha-Isopropylmalate + CoA <=> Acetyl-CoA + 3-Methyl-2-oxobutanoic acid + H2O (R01213, EC 2.3.3.13). Catalysed by 2-isopropylmalate synthase: leuA-1 (BMASAVP1_A0104), leuA-2 (BMASAVP1_A1118).
2. alpha-Isopropylmalate => (2R,3S)-3-Isopropylmalate. alpha-Isopropylmalate <=> 2-Isopropylmaleate + H2O (R03968, EC 4.2.1.33). Catalysed by 3-isopropylmalate/(R)-2-methylmalate dehydratase large subunit: leuC (BMASAVP1_1641); 3-isopropylmalate/(R)-2-methylmalate dehydratase small subunit: leuD (BMASAVP1_1642). Then: (2R,3S)-3-Isopropylmalate <=> 2-Isopropylmaleate + H2O (R04001, EC 4.2.1.33). Catalysed by 3-isopropylmalate/(R)-2-methylmalate dehydratase large subunit: leuC; 3-isopropylmalate/(R)-2-methylmalate dehydratase small subunit: leuD.
3. (2R,3S)-3-Isopropylmalate <=> 4-Methyl-2-oxopentanoate. (2R,3S)-3-Isopropylmalate + NAD+ <=> (2S)-2-Isopropyl-3-oxosuccinate + NADH + H+ (R04426, EC 1.1.1.85). Catalysed by 3-isopropylmalate dehydrogenase: leuB (BMASAVP1_1643). Then: 4-Methyl-2-oxopentanoate + CO2 <=> (2S)-2-Isopropyl-3-oxosuccinate (R01652). Non-enzymatic.

[Fatty acid biosynthesis, initiation (module M00082, complete in this genome)]
1. Acetyl-CoA <=> Malonyl-CoA. ATP + Acetyl-CoA + HCO3- <=> ADP + Orthophosphate + Malonyl-CoA (R00742, EC 6.4.1.2). Catalysed by acetyl-CoA carboxylase, biotin carboxylase subunit: BMASAVP1_0895, accC (BMASAVP1_A0423); acetyl-CoA carboxylase carboxyl transferase subunit alpha: accA (BMASAVP1_A2157); acetyl-CoA carboxylase carboxyl transferase subunit beta: accD (BMASAVP1_1652); acetyl-CoA carboxylase biotin carboxyl carrier protein: BMASAVP1_0894, accB (BMASAVP1_A0422).
2. Malonyl-CoA <=> Malonyl-[acyl-carrier protein]. Malonyl-CoA + Acyl-carrier protein <=> CoA + Malonyl-[acyl-carrier protein] (R01626, EC 2.3.1.39). Catalysed by [acyl-carrier-protein] S-malonyltransferase: BMASAVP1_A1262, fabD (BMASAVP1_A2478).
3. From the substrate of step 1: Acetyl-CoA <=> Acetyl-[acyl-carrier protein]. Reaction R01624. No gene is listed for this step.
4. Acetyl-[acyl-carrier protein] + Malonyl-[acyl-carrier protein] <=> Acetoacetyl-[acp]. Reaction R04355 (fabF), as in step 1 of module M00083.
Alternative to steps 3-4: Acetyl-CoA + Malonyl-[acyl-carrier protein] <=> Acetoacetyl-[acp]. Acetyl-CoA + Malonyl-[acyl-carrier protein] <=> Acetoacetyl-[acp] + CoA + CO2 (R10707, EC 2.3.1.180). Catalysed by 3-oxoacyl-[acyl-carrier-protein] synthase III: fabH-1 (BMASAVP1_A2479), BMASAVP1_A3453, BMASAVP1_A3455.

[dTDP-L-Rha biosynthesis, Glc-1P => dTDP-L-Rha (module M00793, complete in this genome)]
1. D-Glucose 1-phosphate <=> dTDP-glucose. dTTP + D-Glucose 1-phosphate <=> Diphosphate + dTDP-glucose (R02328, EC 2.7.7.24). Catalysed by glucose-1-phosphate thymidylyltransferase: rfbA (BMASAVP1_A0924).
2. dTDP-glucose <=> dTDP-4-oxo-6-deoxy-D-glucose. dTDP-glucose <=> dTDP-4-oxo-6-deoxy-D-glucose + H2O (R06513, EC 4.2.1.46). Catalysed by dTDP-glucose 4,6-dehydratase: rfbB (BMASAVP1_A0923).
3. dTDP-4-oxo-6-deoxy-D-glucose <=> dTDP-4-dehydro-beta-L-rhamnose (R06514, EC 5.1.3.13). Catalysed by dTDP-4-dehydrorhamnose 3,5-epimerase: rfbC (BMASAVP1_A0925).
4. dTDP-4-dehydro-beta-L-rhamnose <=> dTDP-L-rhamnose. dTDP-L-rhamnose + NADP+ <=> dTDP-4-dehydro-beta-L-rhamnose + NADPH + H+ (R02777, EC 1.1.1.133). Catalysed by dTDP-4-dehydrorhamnose reductase: rfbD (BMASAVP1_A0926).
